De Novo Triacylglycerol Biosynthesis TG(20:4(5Z,8Z,11Z,14Z)/20:4(8Z,11Z,14Z,17Z)/22:6(4Z,7Z,10Z,13Z,16Z,19Z)) (SMP0092081, PW093102)

Organism: Rattus norvegicus
Category: Metabolic

Steps
1. NADH + Dihydroxyacetone phosphate + Hydrogen Ion => NAD + Glycerol 3-phosphate; catalyst: Glycerol-3-phosphate dehydrogenase [NAD(+)], cytoplasmic (Gpd1l)
2. Arachidonyl-CoA + Glycerol 3-phosphate => Coenzyme A + LPA(20:4(5Z,8Z,11Z,14Z)/0:0); catalyst: Glycerol-3-phosphate acyltransferase 2, mitochondrial (Gpat2)
3. Transport: LPA(20:4(5Z,8Z,11Z,14Z)/0:0) [Mitochondrial Outer Membrane] => LPA(20:4(5Z,8Z,11Z,14Z)/0:0) [Endoplasmic Reticulum Membrane]
4. LPA(20:4(5Z,8Z,11Z,14Z)/0:0) + Eicosatetraenoyl-CoA => Coenzyme A + PA(20:4(5Z,8Z,11Z,14Z)/20:4(8Z,11Z,14Z,17Z)); catalyst: 1-acylglycerol-3-phosphate O-acyltransferase 1
5. Water + PA(20:4(5Z,8Z,11Z,14Z)/20:4(8Z,11Z,14Z,17Z)) => DG(20:4(5Z,8Z,11Z,14Z)/20:4(8Z,11Z,14Z,17Z)/0:0) + Phosphate; catalyst: Lipin 2
6. Docosahexaenoyl-CoA + DG(20:4(5Z,8Z,11Z,14Z)/20:4(8Z,11Z,14Z,17Z)/0:0) => Coenzyme A + TG(20:4(5Z,8Z,11Z,14Z)/20:4(8Z,11Z,14Z,17Z)/22:6(4Z,7Z,10Z,13Z,16Z,19Z)); catalyst: Diacylglycerol O-acyltransferase (Dgat1)

Linked pathways
Glycolysis via Dihydroxyacetone phosphate

Proteins
Glycerol-3-phosphate dehydrogenase [NAD(+)] (Gpd1l, D3ZAP9); Glycerol-3-phosphate acyltransferase 2, mitochondrial (Gpat2, D3ZI76); 1-acylglycerol-3-phosphate O-acyltransferase 1; Lipin 2; Diacylglycerol O-acyltransferase 1 (Dgat1, Q9ERM3)

Metabolites
Arachidonyl-CoA; Coenzyme A; DG(20:4(5Z,8Z,11Z,14Z)/20:4(8Z,11Z,14Z,17Z)/0:0); Dihydroxyacetone phosphate; Docosahexaenoyl-CoA; Eicosatetraenoyl-CoA; Glycerol 3-phosphate; Hydrogen Ion; LPA(20:4(5Z,8Z,11Z,14Z)/0:0); NAD; NADH; PA(20:4(5Z,8Z,11Z,14Z)/20:4(8Z,11Z,14Z,17Z)); Phosphate; TG(20:4(5Z,8Z,11Z,14Z)/20:4(8Z,11Z,14Z,17Z)/22:6(4Z,7Z,10Z,13Z,16Z,19Z)); Water

Description
A triglyceride (TG, triacylglycerol, TAG, or triacylglyceride) is an ester derived from glycerol and three fatty acids. Triglycerides are the main constituents of body fat in humans and other animals, as well as vegetable fat. They are also present in the blood to enable the bidirectional transference of adipose fat and blood glucose from the liver, and are a major component of human skin oils (Wikipedia). De novo biosynthesis of triglycerides is also known as the phosphatidic acid pathway, and it is mainly associated with the liver and adipose tissue. All membrane-localized enzymes are coloured dark green in the image. First, dihydroxyacetone phosphate (or glycerone phosphate) from glycolysis is used by the cytosolic enzyme glycerol-3-phosphate dehydrogenase [NAD(+)] to synthesize sn-glycerol 3-phosphate. Second, the mitochondrial outer membrane enzyme glycerol-3-phosphate acyltransferase esterifies an acyl-group to the sn-1 position of sn-glycerol 3-phosphate to form 1-acyl-sn-glycerol 3-phosphate (lysophosphatidic acid or LPA). The next three steps are localized to the endoplasmic reticulum membrane. The enzyme 1-acyl-sn-glycerol-3-phosphate acyltransferase converts LPA into phosphatidic acid (1,2-diacyl-sn-glycerol 3-phosphate) by esterifying an acyl-group to the sn-2 position of the glycerol backbone. Next, magnesium-dependent phosphatidate phosphatase catalyzes the conversion of phosphatidic acid into diacylglycerol. Last, the enzyme diacylglycerol O-acyltransferase synthesizes triacylglycerol from diacylglycerol and a fatty acyl-CoA.